Biosynthesis of cofactors - Hirundo rustica (Barn swallow)
KEGG pathway hrt01240
Organism: Hirundo rustica (Barn swallow) (Eukaryotes > Animals > Birds > Passeriformes)
Derived from the reference map by orthology, which does not show that the pathway is active here.
Class: Pathway map

## Heme biosynthesis, animals and fungi, glycine => heme (module M00868, complete in this genome)
1. Glycine => 5-Aminolevulinate. Succinyl-CoA + Glycine <=> 5-Aminolevulinate + CoA + CO2 (R00830, EC 2.3.1.37). Catalysed by 5-aminolevulinate synthase: ALAS1 (120758108).
2. 5-Aminolevulinate => Porphobilinogen. 2 5-Aminolevulinate <=> Porphobilinogen + 2 H2O (R00036, EC 4.2.1.24). Catalysed by porphobilinogen synthase: ALAD (120761896).
3. Porphobilinogen => Hydroxymethylbilane. 4 Porphobilinogen + H2O <=> Hydroxymethylbilane + 4 Ammonia (R00084, EC 2.5.1.61). Catalysed by hydroxymethylbilane synthase: HMBS (120762518).
4. Hydroxymethylbilane => Uroporphyrinogen III. Hydroxymethylbilane <=> Uroporphyrinogen III + H2O (R03165, EC 4.2.1.75). Catalysed by uroporphyrinogen-III synthase: UROS (120756151).
5. Uroporphyrinogen III => Coproporphyrinogen III. Uroporphyrinogen III <=> Coproporphyrinogen III + 4 CO2 (R03197, EC 4.1.1.37). Catalysed by uroporphyrinogen decarboxylase: UROD (120756782).
6. Coproporphyrinogen III => Protoporphyrinogen IX. Coproporphyrinogen III + Oxygen <=> Protoporphyrinogen IX + 2 CO2 + 2 H2O (R03220, EC 1.3.3.3). Catalysed by coproporphyrinogen III oxidase: CPOX (120749498).
7. Protoporphyrinogen IX => Protoporphyrin. Protoporphyrinogen IX + 3 Oxygen <=> Protoporphyrin + 3 Hydrogen peroxide (R03222, EC 1.3.3.4). Catalysed by protoporphyrinogen/coproporphyrinogen III oxidase: PPOX (120748324).
8. Protoporphyrin => Heme. Protoporphyrin + Fe2+ <=> Heme + 2 H+ (R00310, EC 4.98.1.1). Catalysed by protoporphyrin/coproporphyrin ferrochelatase: FECH (120765587).

## NAD biosynthesis, tryptophan => quinolinate => NAD (module M00912, complete in this genome)
1. L-Tryptophan => L-Formylkynurenine. L-Tryptophan + Oxygen <=> L-Formylkynurenine (R00678, EC 1.13.11.11, 1.13.11.52). Catalysed by tryptophan 2,3-dioxygenase: TDO2 (120752970); indoleamine 2,3-dioxygenase: 120763981.
2. L-Formylkynurenine => L-Kynurenine. L-Formylkynurenine + H2O <=> Formate + L-Kynurenine (R01959, EC 3.5.1.9). Catalysed by arylformamidase: AFMID (120760942).
3. L-Kynurenine => 3-Hydroxy-L-kynurenine. L-Kynurenine + Oxygen + NADPH + H+ <=> 3-Hydroxy-L-kynurenine + NADP+ + H2O (R01960, EC 1.14.13.9). Catalysed by kynurenine 3-monooxygenase: KMO (120755462).
4. 3-Hydroxy-L-kynurenine => 3-Hydroxyanthranilate. 3-Hydroxy-L-kynurenine + H2O <=> 3-Hydroxyanthranilate + L-Alanine (R02668, EC 3.7.1.3). Catalysed by kynureninase: KYNU (120755198).
5. 3-Hydroxyanthranilate => 2-Amino-3-carboxymuconate semialdehyde. 3-Hydroxyanthranilate + Oxygen <=> 2-Amino-3-carboxymuconate semialdehyde (R02665, EC 1.13.11.6). Catalysed by 3-hydroxyanthranilate 3,4-dioxygenase: HAAO (120750353).
6. 2-Amino-3-carboxymuconate semialdehyde => Quinolinate. Quinolinate + H2O <=> 2-Amino-3-carboxymuconate semialdehyde (R04293). Non-enzymatic.
7. Quinolinate => Nicotinate D-ribonucleotide. Nicotinate D-ribonucleotide + Diphosphate + CO2 <=> Quinolinate + 5-Phospho-alpha-D-ribose 1-diphosphate (R03348, EC 2.4.2.19). Catalysed by nicotinate-nucleotide pyrophosphorylase (carboxylating): QPRT (120764775).
8. Nicotinate D-ribonucleotide => Deamino-NAD+. ATP + Nicotinate D-ribonucleotide <=> Diphosphate + Deamino-NAD+ (R03005, EC 2.7.7.1, 2.7.7.18). Catalysed by nicotinamide mononucleotide adenylyltransferase: NMNAT2 (120756696), NMNAT3 (120757019), NMNAT1 (120762263).
9. Deamino-NAD+ => NAD+. ATP + Deamino-NAD+ + L-Glutamine + H2O <=> AMP + Diphosphate + NAD+ + L-Glutamate (R00257, EC 6.3.5.1). Catalysed by NAD+ synthase (glutamine-hydrolysing): NADSYN1 (120754613).

## Ubiquinone biosynthesis, eukaryotes, 4-hydroxybenzoate + polyprenyl-PP => ubiquinone (module M00128, complete in this genome)
1. 4-Hydroxybenzoate + all-trans-Polyprenyl diphosphate => 4-Hydroxy-3-polyprenylbenzoate. all-trans-Polyprenyl diphosphate + 4-Hydroxybenzoate <=> 4-Hydroxy-3-polyprenylbenzoate + Diphosphate (R05000, EC 2.5.1.39). Catalysed by 4-hydroxybenzoate polyprenyltransferase: COQ2 (120753488).
2. 4-Hydroxy-3-polyprenylbenzoate => 3,4-Dihydroxy-5-polyprenylbenzoate. 4-Hydroxy-3-polyprenylbenzoate + 2 Reduced [2Fe-2S] ferredoxin + Oxygen + 2 H+ <=> 3,4-Dihydroxy-5-polyprenylbenzoate + 2 Oxidized [2Fe-2S] ferredoxin + H2O (R08770, EC 1.14.15.45). Catalysed by 4-hydroxy-3-polyprenylbenzoate 5-hydroxylase / 2-methoxy-6-polyprenylphenol 4-hydroxylase: COQ6 (120754426).
3. 3,4-Dihydroxy-5-polyprenylbenzoate => 3-Methoxy-4-hydroxy-5-polyprenylbenzoate. 3,4-Dihydroxy-5-polyprenylbenzoate + S-Adenosyl-L-methionine <=> 3-Methoxy-4-hydroxy-5-polyprenylbenzoate + S-Adenosyl-L-homocysteine (R08771, EC 2.1.1.114). Catalysed by polyprenyldihydroxybenzoate methyltransferase / 3-demethylubiquinol 3-O-methyltransferase: COQ3 (120750934).
4. 3-Methoxy-4-hydroxy-5-polyprenylbenzoate => 2-Polyprenyl-6-methoxyphenol. 3-Methoxy-4-hydroxy-5-polyprenylbenzoate <=> 2-Polyprenyl-6-methoxyphenol + CO2 (R08772, EC 4.1.1.130). Catalysed by 4-hydroxy-3-methoxy-5-polyprenylbenzoate decarboxylase: COQ4 (120761682).
5. 2-Polyprenyl-6-methoxyphenol => 2-Methoxy-6-all-trans-polyprenyl-1,4-benzoquinol. 2-Polyprenyl-6-methoxyphenol + 2 Reduced [2Fe-2S] ferredoxin + Oxygen + 2 H+ <=> 2-Methoxy-6-all-trans-polyprenyl-1,4-benzoquinol + 2 Oxidized [2Fe-2S] ferredoxin + H2O (R13426, EC 1.14.15.46). Catalysed by 4-hydroxy-3-polyprenylbenzoate 5-hydroxylase / 2-methoxy-6-polyprenylphenol 4-hydroxylase: COQ6.
6. 2-Methoxy-6-all-trans-polyprenyl-1,4-benzoquinol => 5-Methoxy-2-methyl-3-(all-trans-polyprenyl)benzene-1,4-diol. S-Adenosyl-L-methionine + 2-Methoxy-6-all-trans-polyprenyl-1,4-benzoquinol <=> S-Adenosyl-L-homocysteine + 5-Methoxy-2-methyl-3-(all-trans-polyprenyl)benzene-1,4-diol (R09737, EC 2.1.1.201). Catalysed by 2-methoxy-6-polyprenyl-1,4-benzoquinol methylase: COQ5 (120760341).
7. 5-Methoxy-2-methyl-3-(all-trans-polyprenyl)benzene-1,4-diol => 2-Polyprenyl-3-methyl-6-methoxy-1,4-benzoquinone. Reaction R13456. No gene is listed for this step.
8. 2-Polyprenyl-3-methyl-6-methoxy-1,4-benzoquinone => 2-Polyprenyl-3-methyl-5-hydroxy-6-methoxy-1,4-benzoquinone. 2-Polyprenyl-3-methyl-6-methoxy-1,4-benzoquinone + NADH + Oxygen <=> 2-Polyprenyl-3-methyl-5-hydroxy-6-methoxy-1,4-benzoquinone + NAD+ + H2O (R13408, EC 1.14.13.253). Catalysed by 3-demethoxyubiquinone 3-hydroxylase (NADH): COQ7 (120759634).
9. 2-Polyprenyl-3-methyl-5-hydroxy-6-methoxy-1,4-benzoquinone => Ubiquinone. 2-Polyprenyl-3-methyl-5-hydroxy-6-methoxy-1,4-benzoquinone + S-Adenosyl-L-methionine <=> Ubiquinone + S-Adenosyl-L-homocysteine (R08781, EC 2.1.1.64). Catalysed by polyprenyldihydroxybenzoate methyltransferase / 3-demethylubiquinol 3-O-methyltransferase: COQ3.

## Adenine ribonucleotide biosynthesis, IMP => ADP,ATP (module M00049, complete in this genome)
1. IMP => N6-(1,2-Dicarboxyethyl)-AMP. GTP + IMP + L-Aspartate <=> GDP + Orthophosphate + N6-(1,2-Dicarboxyethyl)-AMP (R01135, EC 6.3.4.4). Catalysed by adenylosuccinate synthase: ADSS2 (120750160), ADSS1 (120753932).
2. N6-(1,2-Dicarboxyethyl)-AMP => AMP. N6-(1,2-Dicarboxyethyl)-AMP <=> Fumarate + AMP (R01083, EC 4.3.2.2). Catalysed by adenylosuccinate lyase: ADSL (120751401).
3. AMP => ADP. ATP + AMP <=> 2 ADP (R00127, EC 2.7.4.3). Catalysed by adenylate kinase: AK7 (120754063), AK5 (120756635), AK4 (120756819), AK1 (120761818), AK8 (120761857), AK2 (120763026); adenylate kinase: AK6 (120765411); adenylate/nucleoside-diphosphate kinase: AK9 (120749825). Alternatively: Nucleoside triphosphate + AMP <=> NDP + ADP (R00333, EC 2.7.4.10). Catalysed by nucleoside-triphosphate--adenylate kinase: AK3 (120765647).
4. ADP => ATP. ATP + NDP <=> ADP + Nucleoside triphosphate (R00331, EC 2.7.4.6). Catalysed by nucleoside-diphosphate kinase: NME6 (120752430), NME4 (120759566), NME3 (120759567), NME2 (120760902), 120760903, NME7 (120765932); adenylate/nucleoside-diphosphate kinase: AK9.

## Pyrimidine ribonucleotide biosynthesis, UMP => UDP/UTP,CDP/CTP (module M00052, complete in this genome)
1. UMP <=> UDP. ATP + UMP <=> ADP + UDP (R00158, EC 2.7.4.14). Catalysed by UMP-CMP kinase: CMPK1 (120756544); UMP-CMP kinase 2, mitochondrial: CMPK2 (120750051).
2. UDP <=> UTP. ATP + UDP <=> ADP + UTP (R00156, EC 2.7.4.6). Catalysed by nucleoside-diphosphate kinase: NME6, NME4, NME3, NME2, 120760903, NME7; adenylate/nucleoside-diphosphate kinase: AK9.
3. UTP => CTP. ATP + UTP + Ammonia <=> ADP + Orthophosphate + CTP (R00571, EC 6.3.4.2). Catalysed by CTP synthase: CTPS2 (120748994), CTPS1 (120763115). Alternatively: ATP + UTP + L-Glutamine + H2O <=> ADP + Orthophosphate + CTP + L-Glutamate (R00573, EC 6.3.4.2). Catalysed by CTP synthase: CTPS2, CTPS1.
4. CTP <=> CDP. ATP + CDP <=> ADP + CTP (R00570, EC 2.7.4.6). Catalysed by nucleoside-diphosphate kinase: NME6, NME4, NME3, NME2, 120760903, NME7; adenylate/nucleoside-diphosphate kinase: AK9.

## C1-unit interconversion, eukaryotes (module M00141, complete in this genome)
1. Tetrahydrofolate => 5,10-Methylenetetrahydrofolate. 5,10-Methylenetetrahydrofolate + Glycine + H2O <=> Tetrahydrofolate + L-Serine (R00945, EC 2.1.2.1). Catalysed by glycine hydroxymethyltransferase: SHMT1 (120759528).
2. 5,10-Methylenetetrahydrofolate <=> 5,10-Methenyltetrahydrofolate. 5,10-Methylenetetrahydrofolate + NADP+ <=> 5,10-Methenyltetrahydrofolate + NADPH (R01220, EC 1.5.1.5). Catalysed by methylenetetrahydrofolate dehydrogenase (NADP+) / methenyltetrahydrofolate cyclohydrolase / formyltetrahydrofolate synthetase: MTHFD1 (120754302). Alternatively: 5,10-Methylenetetrahydrofolate + NAD+ <=> 5,10-Methenyltetrahydrofolate + NADH (R01218, EC 1.5.1.15). Catalysed by methylenetetrahydrofolate dehydrogenase(NAD+) / 5,10-methenyltetrahydrofolate cyclohydrolase: MTHFD2L (120752945), MTHFD2 (120764086).
3. 5,10-Methenyltetrahydrofolate <=> 10-Formyltetrahydrofolate. 5,10-Methenyltetrahydrofolate + H2O <=> 10-Formyltetrahydrofolate + H+ (R01655, EC 3.5.4.9). Catalysed by methylenetetrahydrofolate dehydrogenase (NADP+) / methenyltetrahydrofolate cyclohydrolase / formyltetrahydrofolate synthetase: MTHFD1; methylenetetrahydrofolate dehydrogenase(NAD+) / 5,10-methenyltetrahydrofolate cyclohydrolase: MTHFD2L, MTHFD2.
4. 10-Formyltetrahydrofolate => Tetrahydrofolate. Tetrahydrofolate + Formate + ATP <=> ADP + Orthophosphate + 10-Formyltetrahydrofolate (R00943, EC 6.3.4.3). Catalysed by methylenetetrahydrofolate dehydrogenase (NADP+) / methenyltetrahydrofolate cyclohydrolase / formyltetrahydrofolate synthetase: MTHFD1; monofunctional C1-tetrahydrofolate synthase, mitochondrial: MTHFD1L (120750744).

## Coenzyme A biosynthesis, pantothenate => CoA (module M00120, complete in this genome)
1. Pantothenate => D-4'-Phosphopantothenate. ATP + Pantothenate <=> ADP + D-4'-Phosphopantothenate (R03018, EC 2.7.1.33). Catalysed by type II pantothenate kinase: PANK2 (120753052), PANK1 (120755630), PANK3 (120759059).
2. D-4'-Phosphopantothenate => (R)-4'-Phosphopantothenoyl-L-cysteine. ATP + D-4'-Phosphopantothenate + L-Cysteine <=> AMP + Diphosphate + (R)-4'-Phosphopantothenoyl-L-cysteine (R04230, EC 6.3.2.51). Catalysed by phosphopantothenate---cysteine ligase (ATP): PPCS (120762197).
3. (R)-4'-Phosphopantothenoyl-L-cysteine => Pantetheine 4'-phosphate. (R)-4'-Phosphopantothenoyl-L-cysteine <=> Pantetheine 4'-phosphate + CO2 (R03269, EC 4.1.1.36). Catalysed by phosphopantothenoylcysteine decarboxylase: PPCDC (120758989).
4. Pantetheine 4'-phosphate => Dephospho-CoA. ATP + Pantetheine 4'-phosphate <=> Diphosphate + Dephospho-CoA (R03035, EC 2.7.7.3). Catalysed by phosphopantetheine adenylyltransferase / dephospho-CoA kinase: COASY (120763630).
5. Dephospho-CoA => CoA. ATP + Dephospho-CoA <=> ADP + CoA (R00130, EC 2.7.1.24). Catalysed by phosphopantetheine adenylyltransferase / dephospho-CoA kinase: COASY.

## Molybdenum cofactor biosynthesis, GTP => molybdenum cofactor (module M00880, complete in this genome)
1. GTP => (8S)-3',8-Cyclo-7,8-dihydroguanosine 5'-triphosphate. GTP + S-Adenosyl-L-methionine + Reduced acceptor <=> (8S)-3',8-Cyclo-7,8-dihydroguanosine 5'-triphosphate + 5'-Deoxyadenosine + L-Methionine + Acceptor (R09394, EC 4.1.99.22). Catalysed by GTP 3',8-cyclase / cyclic pyranopterin monophosphate synthase: MOCS1 (120750184).
2. (8S)-3',8-Cyclo-7,8-dihydroguanosine 5'-triphosphate => Precursor Z. (8S)-3',8-Cyclo-7,8-dihydroguanosine 5'-triphosphate + H2O <=> Precursor Z + Diphosphate (R11372, EC 4.6.1.17). Catalysed by GTP 3',8-cyclase / cyclic pyranopterin monophosphate synthase: MOCS1.
3. Precursor Z => Molybdopterin. Precursor Z + 2 Thiocarboxy-[sulfur-carrier protein] <=> Molybdopterin + 2 Sulfur-carrier protein (R09395, EC 2.8.1.12). Catalysed by molybdopterin synthase catalytic subunit: 120765901.
4. Molybdopterin => Adenylated molybdopterin. ATP + Molybdopterin <=> Diphosphate + Adenylated molybdopterin (R09726, EC 2.7.7.75). Catalysed by gephyrin: GPHN (120753893).
5. Adenylated molybdopterin => Molybdoenzyme molybdenum cofactor. Adenylated molybdopterin + Molybdate <=> Molybdoenzyme molybdenum cofactor + AMP + H2O (R09735, EC 2.10.1.1). Catalysed by gephyrin: GPHN.

## Lipoic acid biosynthesis, animals and bacteria, octanoyl-ACP => dihydrolipoyl-H => dihydrolipoyl-E2 (module M00883, complete in this genome)
1. Octanoyl-[acp] => [Glycine cleavage system H]-N6-octanoyl-L-lysine. Octanoyl-[acp] + Glycine cleavage system H <=> [Glycine cleavage system H]-N6-octanoyl-L-lysine + Acyl-carrier protein (R12428, EC 2.3.1.181). Catalysed by lipoyl(octanoyl) transferase 2: LIPT2 (120765226).
2. [Glycine cleavage system H]-N6-octanoyl-L-lysine => Dihydrolipoylprotein. [Glycine cleavage system H]-N6-octanoyl-L-lysine + [Fe-S] cluster scaffold protein carrying a [4Fe-4S]2+ cluster + 2 S-Adenosyl-L-methionine + 2 Reduced [2Fe-2S] ferredoxin + 8 H+ <=> Dihydrolipoylprotein + [Fe-S] cluster scaffold protein + 2 Hydrogen sulfide + 4 Fe2+ + 2 L-Methionine + 2 5'-Deoxyadenosine + 2 Oxidized [2Fe-2S] ferredoxin (R12424, EC 2.8.1.8). Catalysed by lipoyl synthase: LIAS (120753418).
3. Dihydrolipoylprotein => Enzyme N6-(dihydrolipoyl)lysine. Dihydrolipoylprotein + Lipoyl-carrier protein E2 <=> Glycine cleavage system H + Enzyme N6-(dihydrolipoyl)lysine (R12432, EC 2.3.1.204). Catalysed by lipoyltransferase 1: LIPT1 (120748846).

## Glutathione biosynthesis, glutamate => glutathione (module M00118, complete in this genome)
1. L-Glutamate => gamma-L-Glutamyl-L-cysteine. ATP + L-Glutamate + L-Cysteine <=> ADP + Orthophosphate + gamma-L-Glutamyl-L-cysteine (R00894, EC 6.3.2.2). Catalysed by glutamate---cysteine ligase catalytic subunit: GCLC (120750393); glutamate---cysteine ligase regulatory subunit: GCLM (120756280).
2. gamma-L-Glutamyl-L-cysteine => Glutathione. ATP + gamma-L-Glutamyl-L-cysteine + Glycine <=> ADP + Orthophosphate + Glutathione (R00497, EC 6.3.2.3). Catalysed by glutathione synthase: GSS (120760242).

## Ascorbate biosynthesis, animals, glucose-1P => ascorbate (module M00129, partly present)
1. D-Glucose 1-phosphate => UDP-glucose. UTP + D-Glucose 1-phosphate <=> Diphosphate + UDP-glucose (R00289, EC 2.7.7.9). Catalysed by UTP--glucose-1-phosphate uridylyltransferase: UGP2 (120750169).
2. UDP-glucose => UDP-glucuronate. UDP-glucose + H2O + 2 NAD+ <=> UDP-glucuronate + 2 NADH + 2 H+ (R00286, EC 1.1.1.22). Catalysed by UDPglucose 6-dehydrogenase: UGDH (120753392).
3. UDP-glucuronate => beta-D-Glucuronoside. UDP-glucuronate + ROH <=> UDP + beta-D-Glucuronoside (R01383, EC 2.4.1.17). Catalysed by glucuronosyltransferase: 120753570, 120754854, 120754938, 120755014.
4. beta-D-Glucuronoside => D-Glucuronate. H2O + beta-D-Glucuronoside <=> D-Glucuronate + Alcohol (R01478, EC 3.2.1.31). Catalysed by beta-glucuronidase: GUSB (120761229).
5. D-Glucuronate => L-Gulonate. L-Gulonate + NADP+ <=> D-Glucuronate + NADPH + H+ (R01481, EC 1.1.1.2). Catalysed by alcohol dehydrogenase (NADP+): AKR1A1 (120756456).
6. L-Gulonate => L-Gulono-1,4-lactone. L-Gulono-1,4-lactone + H2O <=> L-Gulonate (R02933, EC 3.1.1.17). Catalysed by gluconolactonase: 120748513.
7. L-Gulono-1,4-lactone => Ascorbate. Reaction R03184 then R00647 or R10053. No gene is listed for this step.

## De novo pyrimidine biosynthesis, glutamine (+ PRPP) => UMP (module M00051, partly present)
1. L-Glutamine => Carbamoyl phosphate. 2 ATP + L-Glutamine + HCO3- + H2O <=> 2 ADP + Orthophosphate + L-Glutamate + Carbamoyl phosphate (R00575, EC 6.3.5.5). Catalysed by carbamoyl-phosphate synthase / aspartate carbamoyltransferase / dihydroorotase: CAD (120750298).
2. Carbamoyl phosphate => N-Carbamoyl-L-aspartate. Carbamoyl phosphate + L-Aspartate <=> Orthophosphate + N-Carbamoyl-L-aspartate (R01397, EC 2.1.3.2). Catalysed by carbamoyl-phosphate synthase / aspartate carbamoyltransferase / dihydroorotase: CAD.
3. N-Carbamoyl-L-aspartate => (S)-Dihydroorotate. (S)-Dihydroorotate + H2O <=> N-Carbamoyl-L-aspartate (R01993, EC 3.5.2.3). Catalysed by carbamoyl-phosphate synthase / aspartate carbamoyltransferase / dihydroorotase: CAD.
4. (S)-Dihydroorotate => Orotate. (S)-Dihydroorotate + Quinone <=> Orotate + Hydroquinone (R01868, EC 1.3.5.2). Catalysed by dihydroorotate dehydrogenase: DHODH (120757769).
5. Orotate + 5-Phospho-alpha-D-ribose 1-diphosphate => Orotidine 5'-phosphate. Orotidine 5'-phosphate + Diphosphate <=> Orotate + 5-Phospho-alpha-D-ribose 1-diphosphate (R01870, EC 2.4.2.10). Catalysed by uridine monophosphate synthetase: UMPS (120755476).
6. Orotidine 5'-phosphate => UMP. Orotidine 5'-phosphate <=> UMP + CO2 (R00965, EC 4.1.1.23). Catalysed by uridine monophosphate synthetase: UMPS.

## Heme biosynthesis, bacteria, glutamyl-tRNA => coproporphyrin III => heme (module M00926, partly present)
1. L-Glutamyl-tRNA(Glu) => (S)-4-Amino-5-oxopentanoate. Reaction R04109. No gene is listed for this step.
2. (S)-4-Amino-5-oxopentanoate => 5-Aminolevulinate. Reaction R02272. No gene is listed for this step.
3. 5-Aminolevulinate => Porphobilinogen. Reaction R00036 (ALAD), as in step 2 of module M00868.
4. Porphobilinogen => Hydroxymethylbilane. Reaction R00084 (HMBS), as in step 3 of module M00868.
5. Hydroxymethylbilane => Uroporphyrinogen III. Reaction R03165 (UROS), as in step 4 of module M00868.
6. Uroporphyrinogen III => Coproporphyrinogen III. Reaction R03197 (UROD), as in step 5 of module M00868.
7. Coproporphyrinogen III => Coproporphyrin III. Coproporphyrinogen III + 3 Oxygen <=> Coproporphyrin III + 3 Hydrogen peroxide (R04178, EC 1.3.3.15). Catalysed by protoporphyrinogen/coproporphyrinogen III oxidase: PPOX.
8. Coproporphyrin III => Fe-coproporphyrin III. Fe-coproporphyrin III + 2 H+ <=> Coproporphyrin III + Fe2+ (R11329, EC 4.99.1.9). Catalysed by protoporphyrin/coproporphyrin ferrochelatase: FECH.
9. Fe-coproporphyrin III => Heme. Reaction R11522. No gene is listed for this step.

## Lipoic acid biosynthesis, plants and bacteria, octanoyl-ACP => dihydrolipoyl-E2/H (module M00881, partly present)
1. Octanoyl-[acp] => [Lipoyl-carrier protein E2]-N6-octanoyl-L-lysine. Octanoyl-[acp] + Lipoyl-carrier protein E2 <=> [Lipoyl-carrier protein E2]-N6-octanoyl-L-lysine + Acyl-carrier protein (R12427, EC 2.3.1.181). Catalysed by lipoyltransferase 1: LIPT1.
2. [Lipoyl-carrier protein E2]-N6-octanoyl-L-lysine => Enzyme N6-(dihydrolipoyl)lysine. [Lipoyl-carrier protein E2]-N6-octanoyl-L-lysine + [Fe-S] cluster scaffold protein carrying a [4Fe-4S]2+ cluster + 2 S-Adenosyl-L-methionine + 2 Reduced [2Fe-2S] ferredoxin + 8 H+ <=> Enzyme N6-(dihydrolipoyl)lysine + [Fe-S] cluster scaffold protein + 2 Hydrogen sulfide + 4 Fe2+ + 2 L-Methionine + 2 5'-Deoxyadenosine + 2 Oxidized [2Fe-2S] ferredoxin (R12423, EC 2.8.1.8). Catalysed by lipoyl synthase: LIAS.
3. From the substrate of step 1: Octanoyl-[acp] => [Glycine cleavage system H]-N6-octanoyl-L-lysine. Reaction R12428 (LIPT2), as in step 1 of module M00883.
4. [Glycine cleavage system H]-N6-octanoyl-L-lysine => Dihydrolipoylprotein. Reaction R12424 (LIAS), as in step 2 of module M00883.

## Further reactions
* L-Glutamate => L-Glutamyl-tRNA(Glu). tRNA(Glu) + L-Glutamate + ATP <=> L-Glutamyl-tRNA(Glu) + Diphosphate + AMP (R05578, EC 6.1.1.17). Catalysed by glutamyl-tRNA synthetase: EARS2 (120759451); bifunctional glutamyl/prolyl-tRNA synthetase: EPRS1 (120749748).
* Malonyl-[acp] methyl ester => 3-Ketoglutaryl-[acp] methyl ester. Malonyl-[acp] methyl ester + Malonyl-[acyl-carrier protein] <=> 3-Ketoglutaryl-[acp] methyl ester + CO2 + Acyl-carrier protein (R10115, EC 2.3.1.179). Catalysed by 3-oxoacyl-[acyl-carrier-protein] synthase II: OXSM (120762776).
* Glutaryl-[acp] methyl ester => 3-Ketopimeloyl-[acp] methyl ester. Glutaryl-[acp] methyl ester + Malonyl-[acyl-carrier protein] <=> 3-Ketopimeloyl-[acp] methyl ester + CO2 + Acyl-carrier protein (R10119, EC 2.3.1.179). Catalysed by 3-oxoacyl-[acyl-carrier-protein] synthase II: OXSM.
* Riboflavin => FMN. ATP + Riboflavin <=> ADP + FMN (R00549, EC 2.7.1.26). Catalysed by riboflavin kinase: RFK (120765765).
* FMN => FAD. ATP + FMN <=> Diphosphate + FAD (R00161, EC 2.7.7.2). Catalysed by FAD synthetase: FLAD1 (120764205).
* 5-Methoxy-2-methyl-3-(all-trans-polyprenyl)benzene-1,4-diol => 3-Demethylubiquinol. 5-Methoxy-2-methyl-3-(all-trans-polyprenyl)benzene-1,4-diol + Reduced acceptor + Oxygen <=> 3-Demethylubiquinol + Acceptor + H2O (R12067, EC 1.14.99.60). Catalysed by 3-demethoxyubiquinol 3-hydroxylase: COQ7.
* Cob(II)yrinate a,c diamide => Adenosyl cobyrinate a,c diamide. 2 ATP + 2 Cob(II)yrinate a,c diamide + [Reduced NADPH---hemoprotein reductase] <=> 2 Triphosphate + 2 Adenosyl cobyrinate a,c diamide + [Oxidized NADPH---hemoprotein reductase] (R12184, EC 2.5.1.17). Catalysed by cob(I)alamin adenosyltransferase: MMAB (120760743).
* D-Fructose 6-phosphate => D-Mannose 6-phosphate. D-Mannose 6-phosphate <=> D-Fructose 6-phosphate (R00772, EC 5.3.1.8). Catalysed by mannose-6-phosphate isomerase: MPI (120758565).
* D-Mannose 6-phosphate <=> D-Mannose 1-phosphate (R01818, EC 5.4.2.8). Catalysed by phosphomannomutase: PMM1 (120751899), PMM2 (120759843).
* D-Mannose 1-phosphate => GDP-mannose. GTP + D-Mannose 1-phosphate <=> Diphosphate + GDP-mannose (R00885, EC 2.7.7.13). Catalysed by mannose-1-phosphate guanylyltransferase: GMPPA (120755446), GMPPB (120758339).
* Dihydropteroate => Dihydrofolate. ATP + Dihydropteroate + L-Glutamate <=> ADP + Orthophosphate + Dihydrofolate (R02237, EC 6.3.2.17). Catalysed by folylpolyglutamate synthase: FPGS (120761778).
* Dihydrofolate <=> Tetrahydrofolate. Tetrahydrofolate + NAD+ <=> Dihydrofolate + NADH + H+ (R00936, EC 1.5.1.3). Catalysed by dihydrofolate reductase: DHFR (120765227).
* Dihydrofolate <=> Tetrahydrofolate. Tetrahydrofolate + NADP+ <=> Dihydrofolate + NADPH + H+ (R00939, EC 1.5.1.3). Catalysed by dihydrofolate reductase: DHFR.
* Pyridoxine phosphate => Pyridoxal phosphate. Pyridoxine phosphate + Oxygen <=> Hydrogen peroxide + Pyridoxal phosphate (R00278, EC 1.4.3.5). Catalysed by pyridoxamine 5'-phosphate oxidase: PNPO (120763774).
* Thiamin monophosphate => Thiamine. Thiamin monophosphate + H2O <=> Thiamine + Orthophosphate (R02135, EC 3.1.3.1). Catalysed by alkaline phosphatase: ALPL (120762247).
* Thiamine => Thiamin diphosphate. ATP + Thiamine <=> AMP + Thiamin diphosphate (R00619, EC 2.7.6.2). Catalysed by thiamine pyrophosphokinase: TPK1 (120760833).
* L-Valine <=> 3-Methyl-2-oxobutanoic acid. L-Valine + 2-Oxoglutarate <=> 3-Methyl-2-oxobutanoic acid + L-Glutamate (R01214, EC 2.6.1.42). Catalysed by branched-chain amino acid aminotransferase: 120747718, BCAT1 (120751410).
* 3-Aminopropanal => beta-Alanine. 3-Aminopropanal + NAD+ + H2O <=> beta-Alanine + NADH + H+ (R00904, EC 1.2.1.3). Catalysed by aldehyde dehydrogenase (NAD+): 120747722, ALDH16A1 (120747732), ALDH2 (120760458), 120761267, 120761366.
* 7,8-Dihydroneopterin 3'-triphosphate => 7,8-Dihydroneopterin. 7,8-Dihydroneopterin 3'-triphosphate + 3 H2O <=> 7,8-Dihydroneopterin + 3 Orthophosphate (R04620, EC 3.1.3.1). Catalysed by alkaline phosphatase: ALPL.
* Phylloquinol => Vitamin K1 epoxide. Gla protein + Vitamin K1 epoxide + H2O <=> Gla protein precursor + Phylloquinol + CO2 + Oxygen (R05144, EC 4.1.1.90). Catalysed by vitamin K-dependent gamma-carboxylase: GGCX (120763962).
* Vitamin K1 epoxide => Phylloquinone. Phylloquinone + Oxidized dithiothreitol + H2O <=> Vitamin K1 epoxide + Dithiothreitol (R03511, EC 1.17.4.4). Catalysed by vitamin-K-epoxide reductase (warfarin-sensitive): VKORC1L1 (120761230).
* Heme => Heme O. Heme + H2O + trans,trans-Farnesyl diphosphate <=> Heme O + Diphosphate (R07411, EC 2.5.1.141). Catalysed by heme o synthase: 120760917.
* Heme O => Heme A. Heme O + H2O + 2 Acceptor <=> Heme A + 2 Reduced acceptor (R07412, EC 1.17.99.9). Catalysed by heme a synthase: COX15 (120755721).
* GTP => 7,8-Dihydroneopterin 3'-triphosphate. GTP + H2O <=> 7,8-Dihydroneopterin 3'-triphosphate + Formate (R00424, EC 3.5.4.16). Catalysed by GTP cyclohydrolase IA: GCH1 (120754773).
* 7,8-Dihydroneopterin 3'-triphosphate => 6-Pyruvoyltetrahydropterin. 7,8-Dihydroneopterin 3'-triphosphate <=> 6-Pyruvoyltetrahydropterin + Triphosphate (R04286, EC 4.2.3.12). Catalysed by 6-pyruvoyltetrahydropterin/6-carboxytetrahydropterin synthase: PTS (120762543).
* Menaquinol => 2,3-Epoxymenaquinone. 2,3-Epoxymenaquinone + Gla protein + H2O <=> Menaquinol + Gla protein precursor + CO2 + Oxygen (R09991, EC 4.1.1.90). Catalysed by vitamin K-dependent gamma-carboxylase: GGCX.
* 2,3-Epoxymenaquinone => Menaquinone. 2,3-Epoxymenaquinone + Dithiothreitol <=> Menaquinone + Oxidized dithiothreitol + H2O (R09992, EC 1.17.4.4). Catalysed by vitamin-K-epoxide reductase (warfarin-sensitive): VKORC1L1.
* NAD+ => NADP+. ATP + NAD+ <=> ADP + NADP+ (R00104, EC 2.7.1.23). Catalysed by NAD+ kinase: NADK (120762249), NADK2 (120765485).
* Dihydrofolate <=> Folate. Dihydrofolate + NAD+ <=> Folate + NADH + H+ (R02235, EC 1.5.1.3). Catalysed by dihydrofolate reductase: DHFR.
* Folate => Tetrahydrofolate. Tetrahydrofolate + 2 NAD+ <=> Folate + 2 NADH + 2 H+ (R00937, EC 1.5.1.3). Catalysed by dihydrofolate reductase: DHFR.
* Tetrahydrofolate <=> THF-L-glutamate. ATP + Tetrahydrofolate + L-Glutamate <=> ADP + Orthophosphate + THF-L-glutamate (R00942, EC 6.3.2.17). Catalysed by folylpolyglutamate synthase: FPGS.
* Folate => Tetrahydrofolate. Tetrahydrofolate + 2 NADP+ <=> Folate + 2 NADPH + 2 H+ (R00940, EC 1.5.1.3). Catalysed by dihydrofolate reductase: DHFR.
* Dihydrofolate <=> Folate. Dihydrofolate + NADP+ <=> Folate + NADPH + H+ (R02236, EC 1.5.1.3). Catalysed by dihydrofolate reductase: DHFR.
* Enzyme N6-(dihydrolipoyl)lysine <=> Enzyme N6-(lipoyl)lysine. Enzyme N6-(dihydrolipoyl)lysine + NAD+ <=> Enzyme N6-(lipoyl)lysine + NADH + H+ (R07618, EC 1.8.1.4). Catalysed by dihydrolipoyl dehydrogenase: DLD (120751484).
* beta-Carotene => Retinal. beta-Carotene + Oxygen <=> 2 Retinal (R00032, EC 1.13.11.63). Catalysed by beta-carotene 15,15'-dioxygenase: BCO1 (120757878).
* Pyridoxal <=> Pyridoxal phosphate. Pyridoxal phosphate + H2O <=> Pyridoxal + Orthophosphate (R00173, EC 3.1.3.74). Catalysed by pyridoxal phosphatase: PDXP (120751805); pyridoxal phosphate phosphatase PHOSPHO2: PHOSPHO2 (120754863).
* Pyridoxal <=> Pyridoxal phosphate. ATP + Pyridoxal <=> ADP + Pyridoxal phosphate (R00174, EC 2.7.1.35). Catalysed by pyridoxine kinase: PDXK (120747717).
* L-Methionine => S-Adenosyl-L-methionine. Orthophosphate + Diphosphate + S-Adenosyl-L-methionine <=> ATP + L-Methionine + H2O (R00177, EC 2.5.1.6). Catalysed by S-adenosylmethionine synthetase: MAT1A (120755765), MAT2B (120759191), MAT2A (120764106).
* Nicotinate => Nicotinate D-ribonucleotide. Nicotinate D-ribonucleotide + Diphosphate + ADP + Orthophosphate <=> Nicotinate + 5-Phospho-alpha-D-ribose 1-diphosphate + ATP + H2O + H+ (R01724, EC 6.3.4.21). Catalysed by nicotinate phosphoribosyltransferase: NAPRT (120751510).
* Cob(I)alamin => Cobamide coenzyme. ATP + Cob(I)alamin <=> Triphosphate + Cobamide coenzyme (R01492, EC 2.5.1.17). Catalysed by cob(I)alamin adenosyltransferase: MMAB.
* Pyridoxine <=> Pyridoxine phosphate. ATP + Pyridoxine <=> ADP + Pyridoxine phosphate (R01909, EC 2.7.1.35). Catalysed by pyridoxine kinase: PDXK.
* Pyridoxine <=> Pyridoxine phosphate. Pyridoxine + Orthophosphate <=> Pyridoxine phosphate + H2O (R01911, EC 3.1.3.74). Catalysed by pyridoxal phosphatase: PDXP; pyridoxal phosphate phosphatase PHOSPHO2: PHOSPHO2.
* 3-(4-Hydroxyphenyl)pyruvate => Homogentisate. 3-(4-Hydroxyphenyl)pyruvate + Oxygen <=> Homogentisate + CO2 (R02521, EC 1.13.11.27). Catalysed by 4-hydroxyphenylpyruvate dioxygenase: HPD (120760560).
* L-Cysteine => [Enzyme]-S-sulfanylcysteine. [Enzyme]-cysteine + L-Cysteine <=> [Enzyme]-S-sulfanylcysteine + L-Alanine (R07460, EC 2.8.1.7). Catalysed by cysteine desulfurase: NFS1 (120759999).
* Retinol <=> Retinal. Retinol + NADP+ <=> Retinal + NADPH + H+ (R08379, EC 1.1.1.300). Catalysed by short-chain dehydrogenase/reductase 3: DHRS3 (120762269); retinol dehydrogenase 12: 120754543.
* 7,8-Dihydrobiopterin => Tetrahydrobiopterin. Tetrahydrobiopterin + NADP+ <=> 7,8-Dihydrobiopterin + NADPH + H+ (R11765, EC 1.5.1.3). Catalysed by dihydrofolate reductase: DHFR.
* THF-polyglutamate <=> THF-polyglutamate. ATP + THF-polyglutamate(n) + L-Glutamate <=> ADP + Orthophosphate + THF-polyglutamate(n+1) (R04241, EC 6.3.2.17). Catalysed by folylpolyglutamate synthase: FPGS.
* THF-polyglutamate => Tetrahydrofolate. THF-polyglutamate + (n-1) H2O <=> Tetrahydrofolate + (n-1) L-Glutamate (R04242, EC 3.4.19.9). Catalysed by gamma-glutamyl hydrolase: GGH (120754572).

## Modules complete in this genome
* Ubiquinone biosynthesis, eukaryotes, 4-hydroxybenzoate + polyprenyl-PP => ubiquinone (M00128)
* Adenine ribonucleotide biosynthesis, IMP => ADP,ATP (M00049)
* Pyrimidine ribonucleotide biosynthesis, UMP => UDP/UTP,CDP/CTP (M00052)
* C1-unit interconversion, eukaryotes (M00141)
* Glutathione biosynthesis, glutamate => glutathione (M00118)
* Coenzyme A biosynthesis, pantothenate => CoA (M00120)
* Heme biosynthesis, animals and fungi, glycine => heme (M00868)
* Lipoic acid biosynthesis, eukaryotes, octanoyl-ACP => dihydrolipoyl-H (M00882)
* Lipoic acid biosynthesis, animals and bacteria, octanoyl-ACP => dihydrolipoyl-H => dihydrolipoyl-E2 (M00883)
* Molybdenum cofactor biosynthesis, GTP => molybdenum cofactor (M00880)
* NAD biosynthesis, tryptophan => quinolinate => NAD (M00912)
